A KEGG organism pathway
Organism: Actinobacillus equuli subsp. equuli (Prokaryotes > Bacteria > other Gammaproteobacteria > Actinobacillus)
Genes are placed on KEGG's reference pathway by orthology. The organism may not use every step.

Reaction sequence 1 (genes listed for only part of it):
Step 1: Sulfate => Adenylyl sulfate. ATP + Sulfate <=> Diphosphate + Adenylyl sulfate (R00529, EC 2.7.7.4). Catalysed by sulfate adenylyltransferase subunit 1: ACEE_07995; sulfate adenylyltransferase subunit 2: ACEE_08000.
Step 2: Adenylyl sulfate => 3'-Phosphoadenylyl sulfate. Reaction R00509. No gene is listed for this step.
Step 3: 3'-Phosphoadenylyl sulfate => Sulfite. Thioredoxin + 3'-Phosphoadenylyl sulfate <=> Thioredoxin disulfide + Sulfite + Adenosine 3',5'-bisphosphate (R02021, EC 1.8.4.8). Catalysed by phosphoadenosine phosphosulfate reductase: ACEE_08005.
Step 4: Sulfite => Hydrogen sulfide. Hydrogen sulfide + 3 NADP+ + 3 H2O <=> Sulfite + 3 NADPH + 3 H+ (R00858, EC 1.8.1.2). Catalysed by sulfite reductase (NADPH) flavoprotein alpha-component: ACEE_08595; sulfite reductase (NADPH) hemoprotein beta-component: ACEE_08600.

Further reactions:
- Hydrogen sulfide => L-Cysteine. O-Acetyl-L-serine + Hydrogen sulfide <=> L-Cysteine + Acetate (R00897, EC 2.5.1.47). Catalysed by cysteine synthase: ACEE_01145.

Name of this pathway: Sulfur cycle - Actinobacillus equuli subsp. equuli
KEGG pathway aeu01320
Class: Pathway map

Modules complete in this genome:
- Cysteine biosynthesis, serine => cysteine (M00021)
